# Butanoate metabolism - Streptococcus pyogenes M1 476 (serotype M1)
KEGG pathway spym00650
Organism: Streptococcus pyogenes M1 476 (serotype M1) (Prokaryotes > Bacteria > Bacilli > Streptococcus)
Genes are placed on KEGG's reference pathway by orthology. The organism may not use every step.
Only part of this genome's gene assignments is listed here.
Class: Metabolism > Carbohydrate metabolism

Ketone body biosynthesis, acetyl-CoA => acetoacetate/3-hydroxybutyrate/acetone (module M00088, partly present):
1. Acetyl-CoA <=> Acetoacetyl-CoA. 2 Acetyl-CoA <=> CoA + Acetoacetyl-CoA (R00238, EC 2.3.1.9). Catalysed by acetyl-CoA C-acetyltransferase: M1GAS476_0489, atoB (M1GAS476_1422).
2. Acetoacetyl-CoA + Acetyl-CoA => (S)-3-Hydroxy-3-methylglutaryl-CoA. (S)-3-Hydroxy-3-methylglutaryl-CoA + CoA <=> Acetyl-CoA + H2O + Acetoacetyl-CoA (R01978, EC 2.3.3.10). Catalysed by hydroxymethylglutaryl-CoA synthase: mvaS.1 (M1GAS476_0747).
3. (S)-3-Hydroxy-3-methylglutaryl-CoA => Acetoacetate + Acetyl-CoA. Reaction R01360.
4. Acetoacetate <=> (R)-3-Hydroxybutanoate. (R)-3-Hydroxybutanoate + NAD+ <=> Acetoacetate + NADH + H+ (R01361, EC 1.1.1.30). Catalysed by 3-hydroxybutyrate dehydrogenase: M1GAS476_1425.
5. From the product of step 3: Acetoacetate => Acetone. Reaction R01366.

Further reactions:
- Succinate semialdehyde => Succinate. Succinate semialdehyde + NAD+ + H2O <=> Succinate + NADH + H+ (R00713, EC 1.2.1.16). Catalysed by succinate-semialdehyde dehydrogenase / glutarate-semialdehyde dehydrogenase: gabD (M1GAS476_0850).
- Succinate semialdehyde => Succinate. Succinate semialdehyde + NADP+ + H2O <=> Succinate + NADPH + H+ (R00714, EC 1.2.1.16, 1.2.1.79). Catalysed by succinate-semialdehyde dehydrogenase / glutarate-semialdehyde dehydrogenase: gabD.
- Acetoacetyl-CoA <=> Acetoacetate. Acetoacetyl-CoA + Acetate <=> Acetoacetate + Acetyl-CoA (R01359, EC 2.8.3.8). Catalysed by acetate CoA/acetoacetate CoA-transferase alpha subunit: atoD.1 (M1GAS476_1423); acetate CoA/acetoacetate CoA-transferase beta subunit: M1GAS476_0159, atoA (M1GAS476_1424).
- Pyruvate => Acetyl-CoA. Acetyl-CoA + Formate <=> CoA + Pyruvate (R00212, EC 2.3.1.54). Catalysed by formate C-acetyltransferase: pfl (M1GAS476_1649).
- (R)-Acetoin <=> (R,R)-Butane-2,3-diol. (R,R)-Butane-2,3-diol + NAD+ <=> (R)-Acetoin + NADH + H+ (R02946, EC 1.1.1.4). Catalysed by meso-butanediol dehydrogenase / (S,S)-butanediol dehydrogenase / diacetyl reductase: M1GAS476_0588.
- Diacetyl => (R)-Acetoin. (R)-Acetoin + NAD+ <=> Diacetyl + NADH + H+ (R02855, EC 1.1.1.303). Catalysed by meso-butanediol dehydrogenase / (S,S)-butanediol dehydrogenase / diacetyl reductase: M1GAS476_0588.
- Diacetyl => (S)-Acetoin. Diacetyl + NADH + H+ <=> (S)-Acetoin + NAD+ (R09078, EC 1.1.1.304). Catalysed by meso-butanediol dehydrogenase / (S,S)-butanediol dehydrogenase / diacetyl reductase: M1GAS476_0588.
- (S)-Acetoin <=> (S,S)-Butane-2,3-diol. (S,S)-Butane-2,3-diol + NAD+ <=> (S)-Acetoin + NADH + H+ (R03707, EC 1.1.1.76). Catalysed by meso-butanediol dehydrogenase / (S,S)-butanediol dehydrogenase / diacetyl reductase: M1GAS476_0588.
- Butanal => Butanoyl-CoA. Butanal + CoA + NAD+ <=> Butanoyl-CoA + NADH + H+ (R01172, EC 1.2.1.10). Catalysed by acetaldehyde dehydrogenase / alcohol dehydrogenase: adh2 (M1GAS476_0062).
- Butanoyl-CoA <=> Butanoic acid. Butanoyl-CoA + Acetate <=> Butanoic acid + Acetyl-CoA (R01179, EC 2.8.3.8). Catalysed by acetate CoA/acetoacetate CoA-transferase alpha subunit: atoD.1; acetate CoA/acetoacetate CoA-transferase beta subunit: M1GAS476_0159, atoA.
- Glutaconyl-1-CoA => Crotonoyl-CoA. Glutaconyl-1-CoA <=> Crotonoyl-CoA + CO2 (R03028, EC 1.3.8.6, 7.2.4.5). Catalysed by carboxybiotin decarboxylase: M1GAS476_0953, oadB (M1GAS476_0959).
- meso-2,3-Butanediol <=> (R)-Acetoin. meso-2,3-Butanediol + NAD+ <=> (R)-Acetoin + NADH + H+ (R10505, EC 1.1.1.-). Catalysed by meso-butanediol dehydrogenase / (S,S)-butanediol dehydrogenase / diacetyl reductase: M1GAS476_0588.
